Path2Models BMID000000140288: Ubiquinone and other terpenoid-quinone biosynthesis
Organism: Mesorhizobium sp. (strain BNC1)
22 reactions and 28 genes.
The model assigns no subsystems; reactions are grouped by the KEGG pathway of their KEGG reaction, so a group may be only a fragment of its pathway. Arrows are two-way because the pipeline did not curate directions.

1. 4-(2-carboxyphenyl)-4-oxobutanoyl-CoA dehydratase (cyclizing), EC 4.1.3.36
   H2O + 1,4-dihydroxy-2-naphthoyl-CoA(4-) <=> H(+) + 4-(2'-carboxyphenyl)-4-oxobutyryl-CoA  (intracellular)
   Genes: Meso_2953 or MetaCyc_GI09_3001_MONOMER

2. S-adenosyl-L-methionine:3-(all-trans-octaprenyl)benzene-1,2-diol 2-O-methyltransferase, EC 2.1.1.222, 2.1.1.64
   H(+) + 2-methoxy-6-(all-trans-octaprenyl)phenol + S-adenosyl-L-homocysteine <=> S-adenosyl-L-methionine + 3-(all-trans-octaprenyl)benzene-1,2-diol  (intracellular)
   Genes: Meso_3002 or MetaCyc_GI09_141_MONOMER or MetaCyc_GI09_1492_MONOMER

3. R04987, EC 1.14.13.-
   3-(all-trans-octaprenyl)benzene-1,2-diol + H2O + NADP(+) <=> H(+) + 2-octaprenylphenol + dioxygen + NADPH  (intracellular)
   Genes: Meso_3885 or Meso_4090 or MetaCyc_GI09_3948_MONOMER or MetaCyc_GI09_4158_MONOMER

4. 3-octaprenyl-4-hydroxybenzoate carboxy-lyase, EC 4.1.1.-
   H(+) + 4-hydroxy-3-octaprenylbenzoate <=> CO(2) + 2-octaprenylphenol  (intracellular)
   Genes: Meso_2928 or Meso_4292 or Meso_4293 or MetaCyc_GI09_4365_MONOMER or MetaCyc_GI09_2974_MONOMER or MetaCyc_GI09_2976_MONOMER

5. 4-hydroxy-3-polyprenylbenzoate carboxy-lyase, EC 4.1.1.-
   H(+) + 4-Hydroxy-3-polyprenylbenzoate <=> CO(2) + 2-Polyprenylphenol  (intracellular)
   Genes: Meso_2928 or Meso_4292 or Meso_4293

6. 2-polyprenylphenol,NADPH:oxygen oxidoreductase (6-hydroxylating)
   H2O + NADP(+) + 2-Polyprenyl-6-hydroxyphenol <=> H(+) + dioxygen + 2-Polyprenylphenol + NADPH  (intracellular)
   Genes: Meso_3885 or Meso_4090

7. 4-Hydroxyphenylpyruvate:oxygen oxidoreductase (hydroxylating,decarboxylating), EC 1.13.11.27
   CO(2) + homogentisate <=> 3-(4-hydroxyphenyl)pyruvate + dioxygen  (intracellular)
   Genes: Meso_0782 or Meso_2885 or MetaCyc_GI09_790_MONOMER or MetaCyc_GI09_2933_MONOMER

8. L-tyrosine:2-oxoglutarate aminotransferase, EC 2.6.1.1, 2.6.1.5, 2.6.1.57, 2.6.1.9
   2-oxoglutarate + L-tyrosine zwitterion <=> 3-(4-hydroxyphenyl)pyruvate + L-glutamate  (intracellular)
   Genes: Meso_2107 or Meso_3626 or Meso_0933 or Meso_3084

9. R08773, EC 1.14.13.-
   H2O + 2-Polyprenyl-6-methoxy-1,4-benzoquinone <=> dioxygen + 2-Polyprenyl-6-methoxyphenol  (intracellular)
   Genes: Meso_1696 or Meso_3239

10. S-adenosyl-L-methionine:3-polyprenylcatechol 1-O-methyltransferase, EC 2.1.1.222
   H(+) + S-adenosyl-L-homocysteine + 2-Polyprenyl-6-methoxyphenol <=> S-adenosyl-L-methionine + 2-Polyprenyl-6-hydroxyphenol  (intracellular)
   Genes: Meso_3002

11. R08781, EC 2.1.1.114, 2.1.1.64
   S-adenosyl-L-homocysteine + Ubiquinone <=> S-adenosyl-L-methionine + 2-Polyprenyl-3-methyl-5-hydroxy-6-methoxy-1,4-benzoquinone  (intracellular)
   Genes: Meso_3002

12. R05614, EC 2.1.1.64
   H(+) + S-adenosyl-L-homocysteine + Ubiquinone-8 <=> S-adenosyl-L-methionine + 5-hydroxy-6-methoxy-3-methyl-2-octaprenyl-1,4-benzoquinone  (intracellular)
   Genes: Meso_3002

13. R06859, EC 2.1.1.163
   H(+) + Phylloquinone + S-adenosyl-L-homocysteine <=> S-adenosyl-L-methionine + demethylphylloquinone  (intracellular)
   Genes: Meso_4089

14. S-adenosyl-L-methione:demethylmenaquinone methyltransferase, EC 2.1.1.163
   H(+) + S-adenosyl-L-homocysteine + Menaquinone <=> S-adenosyl-L-methionine + 2-Demethylmenaquinone  (intracellular)
   Genes: Meso_4089

15. R08774, EC 2.1.1.201
   S-adenosyl-L-homocysteine + 2-Polyprenyl-3-methyl-6-methoxy-1,4-benzoquinone <=> S-adenosyl-L-methionine + 2-Polyprenyl-6-methoxy-1,4-benzoquinone  (intracellular)
   Genes: Meso_4089

16. methyltransferase, EC 2.1.1.163, 2.1.1.201
   H(+) + S-adenosyl-L-homocysteine + 2-Octaprenyl-3-methyl-6-methoxy-1,4-benzoquinone <=> S-adenosyl-L-methionine + 6-methoxy-2-octaprenyl-1,4-benzoquinone  (intracellular)
   Genes: Meso_4089

17. R04989, EC 1.14.13.-
   2-methoxy-6-(all-trans-octaprenyl)phenol + dioxygen + NADPH <=> 6-methoxy-2-octaprenyl-1,4-benzoquinone + H2O + NADP(+)  (intracellular)
   Genes: Meso_1696 or Meso_3239

18. 4-Hydroxybenzoyl-CoA hydrolase, EC 3.1.2.23
   H2O + 4-hydroxybenzoyl-CoA(4-) <=> H(+) + CoA + 4-hydroxybenzoate  (intracellular)
   Genes: MetaCyc_GI09_3232_MONOMER

19. Polyisopentenylpyrolinate:4-hydroxybenzoate nonaprenyltransferase, EC 2.5.1.-, 2.5.1.39
   H(+) + diphosphate(3-) + 4-Hydroxy-3-polyprenylbenzoate <=> 4-hydroxybenzoate + all-trans-Polyprenyl diphosphate  (intracellular)
   Genes: Meso_0718

20. all-trans-octaprenyl-diphosphate:4-hydroxybenzoate 3-octaprenyltransferase, EC 2.5.1.-, 2.5.1.39
   4-hydroxybenzoate + all-trans-Octaprenyl diphosphate <=> diphosphate(3-) + 4-hydroxy-3-octaprenylbenzoate  (intracellular)
   Genes: Meso_0718

21. solanesyl-diphosphate:4-hydroxybenzoate nonaprenyltransferase, EC 2.5.1.39
   H(+) + diphosphate(3-) + nonaprenyl-4-hydroxybenzoate <=> 4-hydroxybenzoate + Solanesyl diphosphate  (intracellular)

22. R05616, EC 2.5.1.-, 2.5.1.39
   all-trans-Hexaprenyl diphosphate + 4-hydroxybenzoate <=> diphosphate(3-) + 3-hexaprenyl-4-hydroxybenzoate  (intracellular)

Genes: Meso_2953, MetaCyc_GI09_3001_MONOMER, Meso_3002, MetaCyc_GI09_141_MONOMER, MetaCyc_GI09_1492_MONOMER, Meso_3885, Meso_4090, MetaCyc_GI09_3948_MONOMER, MetaCyc_GI09_4158_MONOMER, Meso_2928, Meso_4292, Meso_4293, MetaCyc_GI09_4365_MONOMER, MetaCyc_GI09_2974_MONOMER, MetaCyc_GI09_2976_MONOMER, Meso_0782, Meso_2885, MetaCyc_GI09_790_MONOMER, MetaCyc_GI09_2933_MONOMER, Meso_0718, Meso_4089, Meso_1696, Meso_3239, Meso_2107, Meso_3626, Meso_0933, Meso_3084, MetaCyc_GI09_3232_MONOMER